HOT1A3_Union_gapfill_model_SEED_model (wosnat/HOT1A3-model): biotin biosynthesis I
Organism: an organism or community that the file does not name
6 reactions and 8 genes.
The model file names no subsystems; reactions are grouped by the subsystem or pathway that their identifiers have in BiGG, VMH, KEGG or MetaCyc, so a group may be only a fragment of its pathway.

- NADPH + H+ + 3-Ketoglutaryl-ACP-methyl-ester ⇌ NADP + 3-Hydroxyglutaryl-ACP-methyl-ester in the cytosol_0. 3-oxo-glutaryl-[acp] methyl ester reductase (EC 1.1.1.100), encoded by ACZ81_RS05950 or ACZ81_RS08565 or ACZ81_RS12200 or ACZ81_RS07930.
- 3-Hydroxyglutaryl-ACP-methyl-ester → H2O + Enoylglutaryl-ACP-methyl-esters in the cytosol_0. RXN-11477 (EC 4.2.1.59), encoded by ACZ81_RS04880 or ACZ81_RS10285.
- 2 S-Adenosyl-L-methionine + L-Cysteine + Dethiobiotin → L-Alanine + 2 L-Methionine + BIOT + 2 5'-Deoxyadenosine in the cytosol_0. biotin synthase (EC 2.8.1.6), encoded by ACZ81_RS06665.
- Malonyl-acyl-carrierprotein- + Glutaryl-ACP-methyl-esters → CO2 + ACP + 3-Ketopimeloyl-ACP-methyl-esters in the cytosol_0. RXN-11479 (EC 2.3.1.41), encoded by ACZ81_RS12335.
- NADPH + H+ + 3-Ketopimeloyl-ACP-methyl-esters ⇌ NADP + 3-hydroxypimeloyl-ACP-methyl-esters in the cytosol_0. 3-oxo-pimeloyl-[acp] methyl ester reductase (EC 1.1.1.100), encoded by ACZ81_RS12200 or ACZ81_RS07930 or ACZ81_RS08565 or ACZ81_RS05950.
- 3-hydroxypimeloyl-ACP-methyl-esters → H2O + Enoylpimeloyl-ACP-methyl-esters in the cytosol_0. RXN-11481 (EC 4.2.1.59), encoded by ACZ81_RS10285 or ACZ81_RS04880.